Cardiolipin Biosynthesis CL(i-15:0/i-20:0/21:0/25:0) (SMP0528743, PW557194)

Organism: Mus musculus
Category: Metabolite Pathway / Metabolic
Propagated by homology from PW502317

Description
Cardiolipin (CL) is an important component of the inner mitochondrial membrane where it constitutes about 20% of the total lipid composition. It is essential for the optimal function of numerous enzymes that are involved in mitochondrial energy metabolism (Wikipedia). Cardiolipin biosynthesis occurs mainly in the mitochondria, but there also exists an alternative synthesis route for CDP-diacylglycerol that takes place in the endoplasmic reticulum. This second route may supplement this pathway. All membrane-localized enzymes are coloured dark green in the image. First, dihydroxyacetone phosphate (or glycerone phosphate) from glycolysis is used by the cytosolic enzyme glycerol-3-phosphate dehydrogenase [NAD(+)] to synthesize sn-glycerol 3-phosphate. Second, the mitochondrial outer membrane enzyme glycerol-3-phosphate acyltransferase esterifies an acyl-group to the sn-1 position of sn-glycerol 3-phosphate to form 1-acyl-sn-glycerol 3-phosphate (lysophosphatidic acid or LPA). Third, the enzyme 1-acyl-sn-glycerol-3-phosphate acyltransferase converts LPA into phosphatidic acid (PA or 1,2-diacyl-sn-glycerol 3-phosphate) by esterifying an acyl-group to the sn-2 position of the glycerol backbone. PA is then transferred to the inner mitochondrial membrane to continue cardiolipin synthesis. Fourth, magnesium-dependent phosphatidate cytidylyltransferase catalyzes the conversion of PA into CDP-diacylglycerol. Fifth, CDP-diacylglycerol--glycerol-3-phosphate 3-phosphatidyltransferase synthesizes phosphatidylglycerophosphate (PGP). Sixth, phosphatidylglycerophosphatase and protein-tyrosine phosphatase dephosphorylates PGP to form phosphatidylglycerol (PG). Last, cardiolipin synthase catalyzes the synthesis of cardiolipin by transferring a phosphatidyl group from a second CDP-diacylglycerol to PG. It requires a divalent metal cation cofactor.

Reactions among these elements
1. Dihydroxyacetone phosphate + NADH => Glycerol 3-phosphate + NAD; catalysed by Glycerol-3-phosphate dehydrogenase [NAD(+)], cytoplasmic (Gpd1)
2. Isopentadecanoyl-CoA + Glycerol 3-phosphate => Coenzyme A + LysoPA(i-15:0/0:0); catalysed by Glycerol-3-phosphate acyltransferase

Proteins
Glycerol-3-phosphate dehydrogenase [NAD(+)], cytoplasmic (Gpd1, P13707); Glycerol-3-phosphate dehydrogenase [NAD(+)], cytoplasmic (Gpd1, Q5DTS5); 1-Acyl-sn-glycerol-3-phosphate acyltransferase epsilon (Agpat5, Q9D1E8); 1-acyl-sn-glycerol-3-phosphate acyltransferase epsilon (Agpat5, Q8CGN6); Phosphatidate cytidylyltransferase 2 (Cds2, Q99L43); Phosphatidate cytidylyltransferase 2 (Cds2, Q6NSU1); CDP-diacylglycerol--glycerol-3-phosphate 3-phosphatidyltransferase, mitochondrial (Pgs1, Q8BHF7); CDP-diacylglycerol--glycerol-3-phosphate 3-phosphatidyltransferase, mitochondrial (Pgs1, Q8R4R7); Phosphatidylglycerophosphatase and protein-tyrosine phosphatase 1 (Ptpmt1, Q66GT5); Phosphatidylglycerophosphatase and protein-tyrosine phosphatase 1 (Ptpmt1, Q9D622); Glycerol-3-phosphate acyltransferase; Cardiolipin synthase

Genes in the diagram
Gpam, Crls1

Metabolites
CDP-DG(i-15:0/i-20:0); Coenzyme A; Cytidine monophosphate; Cytidine triphosphate; Dihydroxyacetone phosphate; Glycerol 3-phosphate; Hydrogen Ion; Isoeicosanoyl-CoA; Isopentadecanoyl-CoA; LysoPA(i-15:0/0:0); NAD; NADH; PG(16:0/16:0); Phosphate; Pyrophosphate; Water

References
PMID 3027100, PMID 3755721, PMID 3015943, PMID 1721057, PMID 16682971, PMID 16141072